Bordetella_SEED_model (Devlin-Moyer/macaw): Methane metabolism
Organism: an organism or community that the file does not name
4 reactions and 5 genes.
The model file names no subsystems; reactions are grouped by the subsystem or pathway that their identifiers have in BiGG, VMH, KEGG or MetaCyc, so a group may be only a fragment of its pathway.

1. S-(hydroxymethyl)glutathione dehydrogenase (rxn04792_c0), EC 1.-.-.-, 1.1.1.284
   NAD + S-(Hydroxymethyl)glutathione ⇌ NADH + H+ + S-Formylglutathione  (cytosol_0)
   Genes: BP3751

2. D-Fructose-1,6-bisphosphate 1-phosphohydrolase (rxn00549_c0), EC 3.1.3.11
   H2O + D-fructose-1,6-bisphosphate → Phosphate + D-fructose-6-phosphate  (cytosol_0)
   Genes: BP0868 or BP0035

3. D fructose 1 6 bisphosphate D glyceraldehyde 3 phosphate lyase glycerone phosphate forming (rxn00786_c0), EC 4.1.2.13
   D-fructose-1,6-bisphosphate ⇌ Glycerone-phosphate + Glyceraldehyde3-phosphate  (cytosol_0)
   Genes: BP1519

4. (2R)-O-phospho-3-sulfolactate sulfo-lyase (rxn07307_c0), EC 4.4.1.19
   Phosphoenolpyruvate + Sulfite → (2R)-Phosphosulfolactate  (cytosol_0)
   Genes: BP0923

Genes: BP3751, BP0868, BP0035, BP1519, BP0923